One subsystem of Path2Models BMID000000141666, a genome-scale metabolic model of Acetobacter pasteurianus IFO 3283-01-42C: 19 reactions and 30 genes.
The model assigns no subsystems; reactions are grouped by the KEGG pathway of their KEGG reaction, so a group may be only a fragment of its pathway. Arrows are two-way because the pipeline did not curate directions.

reaction | equation | compartment | EC | gene rule | PMID
Maleate cis-trans-isomerase | fumarate(2-) <=> maleate(2-) | intracellular | 5.2.1.1 | APA42C_23730 | -
glycerone phosphate:iminosuccinate alkyltransferase (cyclizing) | Iminoaspartate + glycerone phosphate <=> 2 H2O + quinolinate(2-) + phosphate | intracellular | 2.5.1.72 | APA42C_20500 or MetaCyc_GI0T_2052_MONOMER | -
Nicotinate-nucleotide:pyrophosphate phosphoribosyltransferase (carboxylating) | 2 H(+) + 5-phosphoribosyl diphosphate + quinolinate(2-) <=> diphosphate(3-) + CO(2) + nicotinate beta-D-ribonucleotide | intracellular | 2.4.2.19 | APA42C_20490 or MetaCyc_GI0T_2051_MONOMER | -
6-hydroxynicotinate,NADH:oxygen oxidoreductase (3-hydroxylating, decarboxylating) | 2 H(+) + NADH(2-) + dioxygen + 6-hydroxynicotinate <=> CO(2) + H2O + NAD(+) + pyridine-2,5-diol | intracellular | 1.14.13.114 | APA42C_23790 | -
Deamido-NAD+:L-glutamine amido-ligase (AMP-forming) | H2O + ATP + deamido-NAD(2-) + L-glutamine zwitterion <=> H(+) + diphosphate(3-) + AMP + NAD(+) + L-glutamate | intracellular | 6.3.1.5, 6.3.5.1 | APA42C_26510 or MetaCyc_GI0T_2656_MONOMER | -
ATP:nicotinamide-nucleotide adenylyltransferase | H(+) + ATP + beta-nicotinamide D-ribonucleotide <=> diphosphate(3-) + NAD(+) | intracellular | 2.7.7.1, 2.7.7.18 | APA42C_03750 | -
ATP:NAD+ 2'-phosphotransferase | H(+) + NADP(+) + ADP <=> ATP + NAD(+) | intracellular | 2.7.1.23 | APA42C_19720 or APA42C_00260 or APA42C_00270 or APA42C_00280 or MetaCyc_GI0T_1974_MONOMER | -
NADPH:NAD+ oxidoreductase | NADPH + NAD(+) <=> NADH(2-) + NADP(+) | intracellular | 1.6.1.1, 1.6.1.2 | APA42C_00260 or APA42C_00270 or APA42C_00280 or APA42C_19720 or MetaCyc_GI0T_26_MONOMER or MetaCyc_GI0T_27_MONOMER or MetaCyc_GI0T_28_MONOMER | -
NADP+ 2'-phosphohydrolase | H2O + NADP(+) <=> NAD(+) + phosphate | intracellular | 3.1.3.- | - | -
deamido-NAD+:ammonia ligase (AMP-forming) | H(+) + diphosphate(3-) + AMP + NAD(+) <=> NH4(+) + ATP + deamido-NAD(2-) | intracellular | 6.3.1.5, 6.3.5.1 | APA42C_26510 or MetaCyc_GI0T_2656_MONOMER | -
ATP:nicotinamide-nucleotide adenylyltransferase | H(+) + nicotinate beta-D-ribonucleotide + ATP <=> diphosphate(3-) + deamido-NAD(2-) | intracellular | 2.7.7.1, 2.7.7.18 | APA42C_03750 or MetaCyc_GI0T_375_MONOMER | -
Nicotinate D-ribonucleotide:diphosphate phosphoribosyltransferase | H(+) + nicotinate + 5-phosphoribosyl diphosphate <=> diphosphate(3-) + nicotinate beta-D-ribonucleotide | intracellular | 2.4.2.11 | APA42C_19160 or MetaCyc_GI0T_1918_MONOMER | -
Nicotinamide-D-ribonucleotide amidohydrolase | H2O + beta-nicotinamide D-ribonucleotide <=> NH4(+) + nicotinate beta-D-ribonucleotide | intracellular | 3.5.1.42 | MetaCyc_GI0T_1213_MONOMER | -
Nicotinamide amidohydrolase | H2O + nicotinamide <=> NH4(+) + nicotinate | intracellular | 3.5.1.19 | APA42C_19190 or MetaCyc_GI0T_3016_MONOMER or MetaCyc_GI0T_1289_MONOMER or MetaCyc_GI0T_1402_MONOMER or MetaCyc_GI0T_1921_MONOMER or MetaCyc_GI0T_2079_MONOMER or MetaCyc_GI0T_2202_MONOMER | -
NAD nucleosidase, mitochondrial | H2O + NAD(+) <=> H(+) + nicotinamide + ADP-D-ribose | intracellular | 3.2.2.5, 3.2.2.6, 3.5.1.- | - | -
Nicotinamide D-ribonucleotide phosphoribohydrolase | H2O + beta-nicotinamide D-ribonucleotide <=> H(+) + nicotinamide + D-ribose 5-phosphate | intracellular | 3.2.2.14 | - | -
NAD+ phosphohydrolase | H2O + NAD(+) <=> 2 H(+) + AMP + beta-nicotinamide D-ribonucleotide | intracellular | 3.6.1.22, 3.6.1.9, 6.5.1.2 | - | -
N-formylmaleamic acid amidohydrolase | H2O + N-formylmaleamate <=> H(+) + formate + maleamate | intracellular | 3.5.1.106 | APA42C_23740 | -
L-aspartate:oxygen oxidoreductase | H(+) + hydrogen peroxide + Iminoaspartate <=> dioxygen + L-aspartate(1-) | intracellular | 1.4.3.16 | MetaCyc_GI0T_33_MONOMER | -

Genes: APA42C_23730, APA42C_20500, MetaCyc_GI0T_2052_MONOMER, APA42C_20490, MetaCyc_GI0T_2051_MONOMER, APA42C_23790, APA42C_03750, MetaCyc_GI0T_375_MONOMER, APA42C_26510, MetaCyc_GI0T_2656_MONOMER, APA42C_19160, MetaCyc_GI0T_1918_MONOMER, APA42C_19190, MetaCyc_GI0T_3016_MONOMER, MetaCyc_GI0T_1289_MONOMER, MetaCyc_GI0T_1402_MONOMER, MetaCyc_GI0T_1921_MONOMER, MetaCyc_GI0T_2079_MONOMER, MetaCyc_GI0T_2202_MONOMER, APA42C_19720, APA42C_00260, APA42C_00270, APA42C_00280, MetaCyc_GI0T_1974_MONOMER, MetaCyc_GI0T_26_MONOMER, MetaCyc_GI0T_27_MONOMER, MetaCyc_GI0T_28_MONOMER, APA42C_23740, MetaCyc_GI0T_33_MONOMER, MetaCyc_GI0T_1213_MONOMER

Subsystem: Nicotinate and nicotinamide metabolism